# Cardiolipin Biosynthesis CL(18:4(6Z,9Z,12Z,15Z)/18:2(9Z,12Z)/16:1(9Z)/16:1(9Z)) (SMP0219856)

Organism: Homo sapiens
Category: Metabolite Pathway / Metabolic

## Reactions among these elements
1. Dihydroxyacetone phosphate + NADH => Glycerol 3-phosphate + NAD; catalyst: Glycerol-3-phosphate dehydrogenase [NAD(+)], cytoplasmic (GPD1)
2. Stearidonoyl-CoA + Glycerol 3-phosphate => Coenzyme A + LysoPA(18:4(6Z,9Z,12Z,15Z)/0:0); catalyst: Glycerol-3-phosphate acyltransferase (GPAM)

## Proteins
Glycerol-3-phosphate dehydrogenase [NAD(+)], cytoplasmic (GPD1, P21695); 1-Acyl-sn-glycerol-3-phosphate acyltransferase epsilon (AGPAT5, Q9NUQ2); Phosphatidate cytidylyltransferase 2 (CDS2, O95674); CDP-diacylglycerol--glycerol-3-phosphate 3-phosphatidyltransferase, mitochondrial (PGS1, Q32NB8); Phosphatidylglycerophosphatase and protein-tyrosine phosphatase 1 (PTPMT1, Q8WUK0); Cardiolipin synthase (CRLS1, Q9UJA2); Glycerol-3-phosphate acyltransferase

## Genes in the diagram
GPAM

## Metabolites
CDP-DG(16:1(9Z)/16:1(9Z)); Coenzyme A; Cytidine monophosphate; Cytidine triphosphate; Dihydroxyacetone phosphate; Glycerol 3-phosphate; Hydrogen Ion; Linoleoyl-CoA; LysoPA(18:4(6Z,9Z,12Z,15Z)/0:0); NAD; NADH; PA(18:4(6Z,9Z,12Z,15Z)/18:2(9Z,12Z)); PG(16:0/16:0); Phosphate; Pyrophosphate; Stearidonoyl-CoA; Water

## Summary
Cardiolipin (CL) is an important component of the inner mitochondrial membrane where it constitutes about 20% of the total lipid composition. It is essential for the optimal function of numerous enzymes that are involved in mitochondrial energy metabolism (Wikipedia). Cardiolipin biosynthesis occurs mainly in the mitochondria, but there also exists an alternative synthesis route for CDP-diacylglycerol that takes place in the endoplasmic reticulum. This second route may supplement this pathway. All membrane-localized enzymes are coloured dark green in the image. First, dihydroxyacetone phosphate (or glycerone phosphate) from glycolysis is used by the cytosolic enzyme glycerol-3-phosphate dehydrogenase [NAD(+)] to synthesize sn-glycerol 3-phosphate. Second, the mitochondrial outer membrane enzyme glycerol-3-phosphate acyltransferase esterifies an acyl-group to the sn-1 position of sn-glycerol 3-phosphate to form 1-acyl-sn-glycerol 3-phosphate (lysophosphatidic acid or LPA). Third, the enzyme 1-acyl-sn-glycerol-3-phosphate acyltransferase converts LPA into phosphatidic acid (PA or 1,2-diacyl-sn-glycerol 3-phosphate) by esterifying an acyl-group to the sn-2 position of the glycerol backbone. PA is then transferred to the inner mitochondrial membrane to continue cardiolipin synthesis. Fourth, magnesium-dependent phosphatidate cytidylyltransferase catalyzes the conversion of PA into CDP-diacylglycerol. Fifth, CDP-diacylglycerol--glycerol-3-phosphate 3-phosphatidyltransferase synthesizes phosphatidylglycerophosphate (PGP). Sixth, phosphatidylglycerophosphatase and protein-tyrosine phosphatase dephosphorylates PGP to form phosphatidylglycerol (PG). Last, cardiolipin synthase catalyzes the synthesis of cardiolipin by transferring a phosphatidyl group from a second CDP-diacylglycerol to PG. It requires a divalent metal cation cofactor.

## References
PMID 16678169, PMID 21173190, PMID 22409430, PMID 18238778, PMID 24549054, PMID 7772607, PMID 14702039, PMID 17974005